One subsystem of SRR9220655.asm1 (Gibbons-Lab/2021_microbiome_course_data), a genome-scale metabolic model of an organism or community that the file does not name: 8 reactions and 13 genes.
The model file names no subsystems; reactions are grouped by the subsystem or pathway that their identifiers have in BiGG, VMH, KEGG or MetaCyc, so a group may be only a fragment of its pathway.

reaction | equation | compartment | EC | gene rule | PMID
Glutaminase | L-Glutamine + H2O → L-Glutamate + Ammonium | periplasm | 1.4.1.13, 1.4.7.1, 3.5.1.2, 3.5.1.38, 4.3.3.6, 6.3.4.2, 6.3.5.2, 6.3.5.4, 6.3.5.5 | k141_38_5 | -
UDP N acetylglucosamine diphosphorylase | N-Acetyl-D-glucosamine 1-phosphate + H+ + UTP ⇌ Diphosphate + UDP-N-acetyl-D-galactosamine | cytosol | 2.7.7.23 | k141_34_39 | -
Glutamine synthetase | ATP + L-Glutamate + Ammonium → ADP + L-Glutamine + H+ + Phosphate | cytosol | 6.3.1.2 | k141_9_9 | -
Glutaminase | L-Glutamine + H2O → L-Glutamate + Ammonium | cytosol | 1.4.1.13, 1.4.7.1, 3.5.1.2, 3.5.1.38, 4.3.3.6, 6.3.4.2, 6.3.5.2, 6.3.5.4, 6.3.5.5 | k141_26_87 or k141_26_88 or k141_32_23 or k141_36_146 or k141_38_5 or k141_45_74 or k141_7_2 | -
Glutamate dehydrogenase  NAD | L-Glutamate + H2O + NAD+ ⇌ 2-Oxoglutarate + H+ + NADH + Ammonium | cytosol | 1.4.1.2, 1.4.1.3, 1.4.1.4 | k141_45_2 | -
Glutamate dehydrogenase (NADP) | L-Glutamate + H2O + NADP+ ⇌ 2-Oxoglutarate + H+ + NADPH + Ammonium | cytosol | 1.4.1.13, 1.4.1.3, 1.4.1.4 | k141_45_2 | -
Glutamate synthase  NADH2 | 2-Oxoglutarate + L-Glutamine + H+ + NADH → 2 L-Glutamate + NAD+ | cytosol | 1.4.1.14 | k141_26_49 or k141_35_20 or k141_7_2 | -
Glutamate synthase (NADPH) | 2-Oxoglutarate + L-Glutamine + H+ + NADPH → 2 L-Glutamate + NADP+ | cytosol | 1.4.1.13 | k141_26_198 or k141_35_20 or k141_7_2 | -

Subsystem: Glutamate metabolism